NP_bin_35_pep (JianfengLiu1/Biohydrogen_GEMs_iMeta): Anaplerotic Reactions
Organism: an organism or community that the file does not name
4 reactions and 3 genes.
The model file names no subsystems; reactions are grouped by the subsystem or pathway that their identifiers have in BiGG, VMH, KEGG or MetaCyc, so a group may be only a fragment of its pathway.

- L-Malate + Nicotinamide adenine dinucleotide => CO2 + Nicotinamide adenine dinucleotide - reduced + Pyruvate in the cytosol. Malic enzyme (NAD) (EC 1.1.1.38, 1.1.1.39), encoded by NP_bin_35_GM001868.
- L-Malate + Nicotinamide adenine dinucleotide phosphate => CO2 + Nicotinamide adenine dinucleotide phosphate - reduced + Pyruvate in the cytosol. Malic enzyme (NADP) (EC 1.1.1.40), encoded by NP_bin_35_GM001868.
- H2O + Diphosphate => H+ + 2 Phosphate in the cytosol. Inorganic diphosphatase (EC 3.6.1.1), encoded by NP_bin_35_GM001790.
- ATP + Oxaloacetate => ADP + CO2 + Phosphoenolpyruvate in the cytosol. Phosphoenolpyruvate carboxykinase (EC 4.1.1.49), encoded by NP_bin_35_GM001987.

Genes: NP_bin_35_GM001868, NP_bin_35_GM001790, NP_bin_35_GM001987